Pyrimidine metabolism in Saccharomyces cerevisiae S288C
Subsystem of ecYeastGEM_Osm (SysBioChalmers/workshops), a genome-scale metabolic model of Saccharomyces cerevisiae S288C. It holds 109 reactions and 37 genes.

- ATP + H2O -> pmet_r_0227 in the cytoplasm. ATPase, cytosolic (arm), encoded by (PMP1 and PMP2 and PMA1) or (PMP1 and PMP2 and PMA2) or YND1.
- pmet_r_0227 [cytoplasm] + 9.2593e-05 prot_P05030 [cytoplasm] + 9.2593e-05 prot_P32903 [cytoplasm] + 9.2593e-05 prot_P40975 [cytoplasm] -> ADP [cytoplasm] + H+ [extracellular] + phosphate [cytoplasm]. ATPase, cytosolic (No1), encoded by PMP1 and PMP2 and PMA1.
- pmet_r_0227 [cytoplasm] + 9.2593e-05 prot_P32903 [cytoplasm] + 9.2593e-05 prot_P40975 [cytoplasm] + 9.2593e-05 prot_P19657 [cytoplasm] -> ADP [cytoplasm] + H+ [extracellular] + phosphate [cytoplasm]. ATPase, cytosolic (No2), encoded by PMP1 and PMP2 and PMA2.
- 2 ATP + bicarbonate + H2O + L-glutamine + 1.0443e-07 prot_P07259 + 1.0443e-07 prot_P03965 + 1.0443e-07 prot_P07258 -> 2 ADP + carbamoyl phosphate + 2 H+ + L-glutamate + phosphate in the cytoplasm. carbamoyl-phosphate synthase (glutamine-hydrolysing) (No1), encoded by URA2 and CPA2 and CPA1.
- carbamoyl phosphate + L-aspartate + 6.6613e-07 prot_P07259 -> H+ + N-carbamoyl-L-aspartate + phosphate in the cytoplasm. aspartate carbamoyltransferase (No1), encoded by URA2.
- H+ + N-carbamoyl-L-aspartate + 0.00011201 prot_P20051 -> (S)-dihydroorotate + H2O in the cytoplasm. dihydroorotase (reversible) (No1), encoded by URA4.
- (S)-dihydroorotate + H2O + 0.00014854 prot_P20051 -> H+ + N-carbamoyl-L-aspartate in the cytoplasm. dihydroorotase (No1), encoded by URA4.
- (S)-dihydroorotate + fumarate + 3.268e-05 prot_P28272 -> orotate + succinate in the cytoplasm. dihydoorotic acid dehydrogenase (No1), encoded by URA1.
- orotate + PRPP -> pmet_r_0820_REV in the cytoplasm. orotate phosphoribosyltransferase (reversible) (arm), encoded by URA5 or URA10.
- 2.572e-05 prot_P13298 + pmet_r_0820_REV -> diphosphate + orotidine 5'-(dihydrogen phosphate) in the cytoplasm. orotate phosphoribosyltransferase (reversible) (No1), encoded by URA5.
- diphosphate + orotidine 5'-(dihydrogen phosphate) -> pmet_r_0820 in the cytoplasm. orotate phosphoribosyltransferase (arm), encoded by URA5 or URA10.
- pmet_r_0820 + 0.00021368 prot_P13298 -> orotate + PRPP in the cytoplasm. orotate phosphoribosyltransferase (No1), encoded by URA5.
- PRPP + uracil + 4.5537e-05 prot_P18562 -> diphosphate + UMP in the cytoplasm. uracil phosphoribosyltransferase (No1), encoded by FUR1.
- ATP + UMP + 1.2801e-06 prot_P15700 -> ADP + UDP in the cytoplasm. UMP kinase (No1), encoded by URA6.
- pmet_r_0820 + 0.00021368 prot_P30402 -> orotate + PRPP in the cytoplasm. orotate phosphoribosyltransferase (No2), encoded by URA10.
- H+ + orotidine 5'-(dihydrogen phosphate) + 4.8733e-07 prot_P03962 -> CO2 + UMP in the cytoplasm. orotidine-5'-phosphate decarboxylase (No1), encoded by URA3.
- 2.572e-05 prot_P30402 + pmet_r_0820_REV -> diphosphate + orotidine 5'-(dihydrogen phosphate) in the cytoplasm. orotate phosphoribosyltransferase (reversible) (No2), encoded by URA10.
- cytidine + H+ + H2O + 5.787e-05 prot_Q06549 -> ammonium + uridine in the cytoplasm. cytidine deaminase (No1), encoded by CDD1.
- ATP + uridine -> pmet_r_1077 in the cytoplasm. uridine kinase (ATP:uridine) (arm), encoded by DAS2 or URK1.
- pmet_r_1077 + 8.6806e-05 prot_Q12084 -> ADP + H+ + UMP in the cytoplasm. uridine kinase (ATP:uridine) (No1), encoded by DAS2.
- 8.6806e-05 prot_P27515 + pmet_r_1077 -> ADP + H+ + UMP in the cytoplasm. uridine kinase (ATP:uridine) (No2), encoded by URK1.
- GTP + uridine -> pmet_r_1078 in the cytoplasm. uridine kinase (GTP:uridine) (arm), encoded by DAS2 or URK1.
- 8.6806e-05 prot_Q12084 + pmet_r_1078 -> GDP + H+ + UMP in the cytoplasm. uridine kinase (GTP:uridine) (No1), encoded by DAS2.
- 8.6806e-05 prot_P27515 + pmet_r_1078 -> GDP + H+ + UMP in the cytoplasm. uridine kinase (GTP:uridine) (No2), encoded by URK1.
- H2O + uridine + 1.3889e-05 prot_Q04179 -> D-ribose + uracil in the cytoplasm. uridine hydrolase (No1), encoded by URH1.
- cytidine + GTP + 8.6806e-05 prot_P27515 -> CMP + GDP + H+ in the cytoplasm. cytidine kinase (GTP) (No1), encoded by URK1.
- cytosine + H+ + H2O + 1.634e-06 prot_Q12178 -> ammonium + uracil in the cytoplasm. cytosine deaminase (No1), encoded by FCY1.
- deoxycytidine + H+ + H2O + 9.3478e-05 prot_Q06549 -> 2'-deoxyuridine + ammonium in the cytoplasm. deoxycytidine deaminase (No1), encoded by CDD1.
- ADP + H2O + 3.5935e-06 prot_P40009 -> AMP + H+ + phosphate in the cytoplasm. nucleoside diphosphatase (No1), encoded by YND1.
- GDP + H2O + 2.6787e-06 prot_P40009 -> GMP + H+ + phosphate in the cytoplasm. nucleoside diphosphatase (No1), encoded by YND1.
- H2O + UDP + 3.4336e-06 prot_P40009 -> H+ + phosphate + UMP in the cytoplasm. nucleoside diphosphatase (No1), encoded by YND1.
- ATP + GDP + 1.0522e-06 prot_P36010 -> ADP + GTP in the cytoplasm. nucleoside diphosphate kinase (No1), encoded by YNK1.
- GTP + H2O -> pmet_r_0804 in the cytoplasm. nucleoside triphosphatase (arm), encoded by FUN12 or DNM1 or YND1.
- pmet_r_0804 + 3.1566e-05 prot_P39730 -> GDP + H+ + phosphate in the cytoplasm. nucleoside triphosphatase (No1), encoded by FUN12.
- pmet_r_0804 + 8.9606e-05 prot_P54861 -> GDP + H+ + phosphate in the cytoplasm. nucleoside triphosphatase (No2), encoded by DNM1.
- 3.4336e-06 prot_P40009 + pmet_r_0804 -> GDP + H+ + phosphate in the cytoplasm. nucleoside triphosphatase (No3), encoded by YND1.
- ATP + UDP + 1.0522e-06 prot_P36010 -> ADP + UTP in the cytoplasm. nucleoside-diphosphate kinase (ATP:UDP) (No1), encoded by YNK1.
- ATP + H2O + L-glutamine + UTP -> pmet_r_0306 in the cytoplasm. CTP synthase (glutamine) (arm), encoded by URA7 or URA8.
- pmet_r_0306 + 1.9841e-05 prot_P28274 -> ADP + CTP + 2 H+ + L-glutamate + phosphate in the cytoplasm. CTP synthase (glutamine) (No1), encoded by URA7.
- CTP + H2O + 9.201e-08 prot_P40009 -> CDP + H+ + phosphate in the cytoplasm. nucleoside triphosphatase (No1), encoded by YND1.
- CDP + H2O + 9.201e-08 prot_P40009 -> CMP + H+ + phosphate in the cytoplasm. nucleoside diphosphatase (No1), encoded by YND1.
- ATP + CDP + 1.0522e-06 prot_P36010 -> ADP + CTP in the cytoplasm. nucleoside diphosphate kinase (No1), encoded by YNK1.
- CDP + TRX1 -> pmet_r_0976 in the cytoplasm. ribonucleotide reductase (arm), encoded by RNR1 or RNR4 or RNR3 or RNR2.
- 0.00095785 prot_P21524 + pmet_r_0976 -> dCDP + H2O + TRX1 disulphide in the cytoplasm. ribonucleotide reductase (No1), encoded by RNR1.
- ATP + dCDP + 1.0522e-06 prot_P36010 -> ADP + dCTP in the cytoplasm. nucleoside diphosphate kinase (No1), encoded by YNK1.
- dCTP + H+ + H2O + 4.8733e-05 prot_P06773 -> ammonium + dUTP in the cytoplasm. dCTP deaminase (No1), encoded by DCD1.
- dUTP + H2O -> pmet_r_0364 in the cytoplasm. dUTP diphosphatase (arm), encoded by HAM1 or DUT1.
- pmet_r_0364 + 6.1866e-07 prot_P47119 -> diphosphate + dUMP + H+ in the cytoplasm. dUTP diphosphatase (No1), encoded by HAM1.
- 5,10-methylenetetrahydrofolate + dUMP + 5.787e-06 prot_P06785 -> dihydrofolic acid + dTMP in the cytoplasm. thymidylate synthase (No1), encoded by CDC21.
- ATP + dTMP + 8.1699e-05 prot_P00572 -> ADP + dTDP in the cytoplasm. dTMP kinase (No1), encoded by CDC8.
- ATP + dTDP + 2.0886e-05 prot_P36010 -> ADP + dTTP in the cytoplasm. nucleoside diphosphate kinase (No1), encoded by YNK1.
- ATP + dUMP + 4.7893e-05 prot_P15700 -> ADP + dUDP in the cytoplasm. uridylate kinase (dUMP) (No1), encoded by URA6.
- ATP + dUDP + 1.0522e-06 prot_P36010 -> ADP + dUTP in the cytoplasm. nucleoside diphosphate kinase (No1), encoded by YNK1.
- ADP + dUTP + 2.0886e-05 prot_P36010 -> ATP + dUDP in the cytoplasm. nucleoside diphosphate kinase (reversible) (No1), encoded by YNK1.
- ammonium + dUMP + 1.9841e-07 prot_P06773 -> dCMP + H+ + H2O in the cytoplasm. dCMP deaminase (reversible) (No1), encoded by DCD1.
- dCMP + H+ + H2O + 1.9841e-07 prot_P06773 -> ammonium + dUMP in the cytoplasm. dCMP deaminase (No1), encoded by DCD1.
- pmet_r_0364 + 2.8935e-05 prot_P33317 -> diphosphate + dUMP + H+ in the cytoplasm. dUTP diphosphatase (No2), encoded by DUT1.
- 0.00095785 prot_P49723 + pmet_r_0976 -> dCDP + H2O + TRX1 disulphide in the cytoplasm. ribonucleotide reductase (No2), encoded by RNR4.
- 0.00095785 prot_P21672 + pmet_r_0976 -> dCDP + H2O + TRX1 disulphide in the cytoplasm. ribonucleotide reductase (No3), encoded by RNR3.
- 0.00095785 prot_P09938 + pmet_r_0976 -> dCDP + H2O + TRX1 disulphide in the cytoplasm. ribonucleotide reductase (No4), encoded by RNR2.
- pmet_r_0306 + 1.9841e-05 prot_P38627 -> ADP + CTP + 2 H+ + L-glutamate + phosphate in the cytoplasm. CTP synthase (glutamine) (No2), encoded by URA8.
- ammonium + ATP + UTP -> pmet_r_0307 in the cytoplasm. CTP synthase (NH3) (arm), encoded by URA7 or URA8.
- 1.9841e-05 prot_P28274 + pmet_r_0307 -> ADP + CTP + 2 H+ + phosphate in the cytoplasm. CTP synthase (NH3) (No1), encoded by URA7.
- 1.9841e-05 prot_P38627 + pmet_r_0307 -> ADP + CTP + 2 H+ + phosphate in the cytoplasm. CTP synthase (NH3) (No2), encoded by URA8.
- H2O + UTP + 2.6864e-06 prot_P40009 -> H+ + phosphate + UDP in the cytoplasm. nucleoside triphosphatase (No1), encoded by YND1.
- nicotinamide ribose + phosphate + 4.9603e-06 prot_Q07938 + 4.9603e-06 prot_Q04179 + 4.9603e-06 prot_Q05788 -> alpha-D-ribose 1-phosphate(2-) + H+ + nicotinamide in the cytoplasm. purine-nucleoside phosphorylase (No1), encoded by URH1 and MEU1 and PNP1.
- alpha-D-ribose 1-phosphate(2-) + guanine + 1.7581e-06 prot_Q05788 -> guanosine + phosphate in the cytoplasm. guanosine phosphorylase (reversible) (No1), encoded by PNP1.
- guanosine + phosphate + 4.7081e-06 prot_Q05788 -> alpha-D-ribose 1-phosphate(2-) + guanine in the cytoplasm. guanosine phosphorylase (No1), encoded by PNP1.
- alpha-D-ribose 1-phosphate(2-) + hypoxanthine + 2.1872e-06 prot_Q05788 -> inosine + phosphate in the cytoplasm. inosine phosphorylase (reversible) (No1), encoded by PNP1.
- inosine + phosphate + 2.3343e-06 prot_Q05788 -> alpha-D-ribose 1-phosphate(2-) + hypoxanthine in the cytoplasm. inosine phosphorylase (No1), encoded by PNP1.
- ADP + TRX1 -> pmet_r_0974 in the cytoplasm. ribonucleotide reductase (arm), encoded by RNR1 or RNR4 or RNR3 or RNR2.
- pmet_r_0974 + 0.00095785 prot_P21524 -> dADP + H2O + TRX1 disulphide in the cytoplasm. ribonucleotide reductase (No1), encoded by RNR1.
- ATP + dADP + 1.0522e-06 prot_P36010 -> ADP + dATP in the cytoplasm. nucleoside diphosphate kinase (No1), encoded by YNK1.
- pmet_r_0974 + 0.00095785 prot_P49723 -> dADP + H2O + TRX1 disulphide in the cytoplasm. ribonucleotide reductase (No2), encoded by RNR4.
- pmet_r_0974 + 0.00095785 prot_P21672 -> dADP + H2O + TRX1 disulphide in the cytoplasm. ribonucleotide reductase (No3), encoded by RNR3.
- pmet_r_0974 + 0.00095785 prot_P09938 -> dADP + H2O + TRX1 disulphide in the cytoplasm. ribonucleotide reductase (No4), encoded by RNR2.
- ADP + TRX1 -> pmet_r_0975 in the nucleus. ribonucleotide reductase (arm), encoded by RNR1 or RNR4 or RNR3 or RNR2.
- 0.00095785 prot_P21524 [cytoplasm] + pmet_r_0975 [nucleus] -> dADP [nucleus] + H2O [nucleus] + TRX1 disulphide [nucleus]. ribonucleotide reductase (No1), encoded by RNR1.
- 0.00095785 prot_P49723 [cytoplasm] + pmet_r_0975 [nucleus] -> dADP [nucleus] + H2O [nucleus] + TRX1 disulphide [nucleus]. ribonucleotide reductase (No2), encoded by RNR4.
- 0.00095785 prot_P21672 [cytoplasm] + pmet_r_0975 [nucleus] -> dADP [nucleus] + H2O [nucleus] + TRX1 disulphide [nucleus]. ribonucleotide reductase (No3), encoded by RNR3.
- 0.00095785 prot_P09938 [cytoplasm] + pmet_r_0975 [nucleus] -> dADP [nucleus] + H2O [nucleus] + TRX1 disulphide [nucleus]. ribonucleotide reductase (No4), encoded by RNR2.
- CDP + TRX1 -> pmet_r_0977 in the nucleus. ribonucleotide reductase (arm), encoded by RNR1 or RNR4 or RNR3 or RNR2.
- 0.00095785 prot_P21524 [cytoplasm] + pmet_r_0977 [nucleus] -> dCDP [nucleus] + H2O [nucleus] + TRX1 disulphide [nucleus]. ribonucleotide reductase (No1), encoded by RNR1.
- 0.00095785 prot_P49723 [cytoplasm] + pmet_r_0977 [nucleus] -> dCDP [nucleus] + H2O [nucleus] + TRX1 disulphide [nucleus]. ribonucleotide reductase (No2), encoded by RNR4.
- 0.00095785 prot_P21672 [cytoplasm] + pmet_r_0977 [nucleus] -> dCDP [nucleus] + H2O [nucleus] + TRX1 disulphide [nucleus]. ribonucleotide reductase (No3), encoded by RNR3.
- 0.00095785 prot_P09938 [cytoplasm] + pmet_r_0977 [nucleus] -> dCDP [nucleus] + H2O [nucleus] + TRX1 disulphide [nucleus]. ribonucleotide reductase (No4), encoded by RNR2.
- GDP + TRX1 -> pmet_r_0978 in the cytoplasm. ribonucleotide reductase (arm), encoded by RNR1 or RNR4 or RNR3 or RNR2.
- 0.00095785 prot_P21524 + pmet_r_0978 -> dGDP + H2O + TRX1 disulphide in the cytoplasm. ribonucleotide reductase (No1), encoded by RNR1.
- ATP + dGDP + 1.0522e-06 prot_P36010 -> ADP + dGTP in the cytoplasm. nucleoside diphosphate kinase (No1), encoded by YNK1.
- 0.00095785 prot_P49723 + pmet_r_0978 -> dGDP + H2O + TRX1 disulphide in the cytoplasm. ribonucleotide reductase (No2), encoded by RNR4.
- 0.00095785 prot_P21672 + pmet_r_0978 -> dGDP + H2O + TRX1 disulphide in the cytoplasm. ribonucleotide reductase (No3), encoded by RNR3.
- 0.00095785 prot_P09938 + pmet_r_0978 -> dGDP + H2O + TRX1 disulphide in the cytoplasm. ribonucleotide reductase (No4), encoded by RNR2.
- GDP + TRX1 -> pmet_r_0979 in the nucleus. ribonucleotide reductase (arm), encoded by RNR1 or RNR4 or RNR3 or RNR2.
- 0.00095785 prot_P21524 [cytoplasm] + pmet_r_0979 [nucleus] -> dGDP [nucleus] + H2O [nucleus] + TRX1 disulphide [nucleus]. ribonucleotide reductase (No1), encoded by RNR1.
- 0.00095785 prot_P49723 [cytoplasm] + pmet_r_0979 [nucleus] -> dGDP [nucleus] + H2O [nucleus] + TRX1 disulphide [nucleus]. ribonucleotide reductase (No2), encoded by RNR4.
- 0.00095785 prot_P21672 [cytoplasm] + pmet_r_0979 [nucleus] -> dGDP [nucleus] + H2O [nucleus] + TRX1 disulphide [nucleus]. ribonucleotide reductase (No3), encoded by RNR3.
- 0.00095785 prot_P09938 [cytoplasm] + pmet_r_0979 [nucleus] -> dGDP [nucleus] + H2O [nucleus] + TRX1 disulphide [nucleus]. ribonucleotide reductase (No4), encoded by RNR2.
- ATP [nucleus] + UMP [nucleus] + 1.2801e-06 prot_P15700 [cytoplasm] -> ADP [nucleus] + UDP [nucleus]. UMP kinase (No1), encoded by URA6.
- ATP [nucleus] + dUMP [nucleus] + 4.7893e-05 prot_P15700 [cytoplasm] -> ADP [nucleus] + dUDP [nucleus]. uridylate kinase (dUMP) (No1), encoded by URA6.
- L-allothreonine + NADP(+) + 5.2609e-06 prot_Q05016 -> H+ + L-2-amino-3-oxobutanoate + NADPH in the cytoplasm. L-allo-threonine dehydrogenase (No1), encoded by ORA1.
- H+ + L-2-amino-3-oxobutanoate + NADPH + 5.2609e-06 prot_Q05016 -> L-allothreonine + NADP(+) in the cytoplasm. L-allo-threonine dehydrogenase (reversible) (No1), encoded by ORA1.
- L-serine + NADP(+) + 2.5253e-05 prot_Q05016 -> H+ + L-alpha-formylglycine + NADPH in the cytoplasm. L-serine dehydrogenase (No1), encoded by ORA1.
- H2O + IDP + 3.4766e-06 prot_P40009 -> H+ + IMP + phosphate in the cytoplasm. nucleoside diphosphatase (No1), encoded by YND1.
- ATP + IDP + 1.0522e-06 prot_P36010 -> ADP + ITP in the cytoplasm. nucleoside diphosphate kinase (No1), encoded by YNK1.
- H2O + ITP + 2.638e-06 prot_P40009 -> H+ + IDP + phosphate in the cytoplasm. nucleoside triphosphatase (No1), encoded by YND1.
- ATP + dIDP + 1.0522e-06 prot_P36010 -> ADP + dITP in the cytoplasm. nucleoside diphosphate kinase (No1), encoded by YNK1.
- ADP + dITP + 2.0886e-05 prot_P36010 -> ATP + dIDP in the cytoplasm. nucleoside diphosphate kinase (reversible) (No1), encoded by YNK1.
- guanosine [mitochondrion] + phosphate [mitochondrion] + 4.7081e-06 prot_Q05788 [cytoplasm] -> alpha-D-ribose 1-phosphate(2-) [mitochondrion] + guanine [mitochondrion]. guanosine phosphorylase (No1), encoded by PNP1.
- alpha-D-ribose 1-phosphate(2-) [mitochondrion] + guanine [mitochondrion] + 1.7581e-06 prot_Q05788 [cytoplasm] -> guanosine [mitochondrion] + phosphate [mitochondrion]. guanosine phosphorylase (reversible) (No1), encoded by PNP1.